Transport, Outer Membrane Porin in an organism or community that the file does not name
Subsystem of bg11-EX_photon_e:478.046-control_1h_30Context_Model (extrevaro/e-merlin), a genome-scale metabolic model of an organism or community that the file does not name. It holds 18 reactions and 5 genes.
The model file names no subsystems; reactions are grouped by the subsystem or pathway that their identifiers have in BiGG, VMH, KEGG or MetaCyc, so a group may be only a fragment of its pathway.

reaction | equation | compartment | EC | gene rule | PMID
CO2tex: CO2 transport via diffusion (extracellular to periplasm) | CO2 [extracellular space] ⇌ CO2 [periplasm] | several | - | - | -
NO3tex: Nitrate transport via diffusion (extracellular to periplasm) | Nitrate [extracellular space] ⇌ Nitrate [periplasm] | several | - | - | -
Ktex: Potassium transport via diffusion (extracellular to periplasm) | Potassium [extracellular space] ⇌ Potassium [periplasm] | several | - | - | -
SO4tex: Sulfate transport via diffusion (extracellular to periplasm) | Sulfate [extracellular space] ⇌ Sulfate [periplasm] | several | - | SGL_RS15380 | -
PItex: Phosphate transport via diffusion (extracellular to periplasm) | Phosphate [extracellular space] ⇌ Phosphate [periplasm] | several | - | - | -
MOBDtex: Molybdate transport via diffusion (extracellular to periplasm) | Molybdate [extracellular space] ⇌ Molybdate [periplasm] | several | - | - | -
FE3tex: Iron (III) transport via diffusion (extracellular to periplasm) | Iron (Fe3+) [extracellular space] ⇌ Iron (Fe3+) [periplasm] | several | - | - | -
FE2tex: Iron (II) transport via diffusion (extracellular to periplasm) | Fe2+ [extracellular space] ⇌ Fe2+ [periplasm] | several | - | SGL_RS05125 | -
NAtex: Sodium transport via diffusion (extracellular to periplasm) | Sodium [extracellular space] ⇌ Sodium [periplasm] | several | - | - | -
MNtex: Manganese (Mn+2) transport via diffusion (extracellular to periplasm) | Manganese [extracellular space] ⇌ Manganese [periplasm] | several | - | - | -
MG2tex: Magnesium (Mg+2) transport via diffusion (extracellular to periplasm) | Magnesium [extracellular space] ⇌ Magnesium [periplasm] | several | - | SGL_RS16275 or SGL_RS16695 | -
O2tex: Oxygen transport via diffusion (extracellular to periplasm) | O2 [extracellular space] ⇌ O2 [periplasm] | several | - | - | -
H2Otex: H2O transport via diffusion (extracellular to periplasm) | H2O [extracellular space] ⇌ H2O [periplasm] | several | - | - | -
CU2tex: Copper (Cu+2) transport via diffusion (extracellular to periplasm) | Copper [extracellular space] ⇌ Copper [periplasm] | several | - | - | -
Zn2tex: Zinc (Zn+2) transport via diffusion (extracellular to periplasm) | Zinc [extracellular space] ⇌ Zinc [periplasm] | several | - | - | -
COBALT2tex: Cobalt (Co+2) transport via diffusion (extracellular to periplasm) | Co2+ [extracellular space] ⇌ Co2+ [periplasm] | several | - | - | -
CA2tex: Calcium (Ca+2) transport via diffusion (extracellular to periplasm) | Calcium [extracellular space] ⇌ Calcium [periplasm] | several | 3.6.3.8 | SGL_RS10015 | -
Htex: Proton transport via diffusion (extracellular to periplasm) | H+ [extracellular space] ⇌ H+ [periplasm] | several | - | - | -